One subsystem of Pseudomonas putida KT2440 merged with RP_model_1_4 (brsynth/rptools), a genome-scale metabolic model of Pseudomonas putida KT2440: 5 reactions and 3 genes.

1. R3333A5C0, EC 1.1.1.178, 1.1.1.35
   H(+) + NADH + 2-methyl-3-oxobutanoyl-CoA ⇌ (2S,3S)-3-hydroxy-2-methylbutanoyl-CoA + NAD(+)  (cytoplasm)
   Rhea 13281, 13282; KEGG R04203; MetaNetX MNXR100550

2. RF10CB6AE, EC 1.8.1.4
   (R)-dihydrolipoamide + NAD(+) ⇌ H(+) + NADH + (R)-lipoamide  (cytoplasm)
   Genes: Q88C17_PSEPK or Q88FB1_PSEPK
   Rhea 33059, 33060; KEGG R01698; MetaNetX MNXR100066

3. R910B980C, EC 2.6.1.42
   2-oxoglutarate + L-isoleucine ⇌ (S)-3-methyl-2-oxopentanoate + L-glutamate  (cytoplasm)
   Genes: Q88H54_PSEPK
   Rhea 24801, 24802; KEGG R02199; MetaNetX MNXR96228

4. RC794E782, EC 4.2.1.17
   H2O + 2-methylbut-2-enoyl-CoA → (2S,3S)-3-hydroxy-2-methylbutanoyl-CoA  (cytoplasm)
   Rhea 31119, 31120; KEGG R04204; MetaNetX MNXR97894

5. RD9A71B34, EC 2.3.1.16, 2.3.1.9
   CoA + 2-methyl-3-oxobutanoyl-CoA → acetyl-CoA + propanoyl-CoA  (cytoplasm)
   Rhea 30719, 30720; KEGG R00927; MetaNetX MNXR95195

Genes: Q88H54_PSEPK, Q88C17_PSEPK, Q88FB1_PSEPK

Subsystem: seed:Isoleucine degradation